Metabolic pathways - Zymomonas mobilis subsp. pomaceae ATCC 29192 (part 2 of 5)
KEGG pathway zmp01100
Organism: Zymomonas mobilis subsp. pomaceae ATCC 29192 (Prokaryotes > Bacteria > Alphaproteobacteria > Zymomonas)
Derived from the reference map by orthology, which does not show that the pathway is active here.

## UDP-MurNAc biosynthesis, Fru-6P => UDP-MurNAc (module M00995, complete in this genome)
Step 6: UDP-N-acetyl-3-(1-carboxyvinyl)-D-glucosamine <=> UDP-N-acetylmuramate. UDP-N-acetylmuramate + NAD+ <=> UDP-N-acetyl-3-(1-carboxyvinyl)-D-glucosamine + NADH + H+ (R03191, EC 1.3.1.98). Catalysed by UDP-N-acetylmuramate dehydrogenase: Zymop_0430. Alternatively: UDP-N-acetylmuramate + NADP+ <=> UDP-N-acetyl-3-(1-carboxyvinyl)-D-glucosamine + NADPH + H+ (R03192, EC 1.3.1.98). Catalysed by UDP-N-acetylmuramate dehydrogenase: Zymop_0430.

## Tryptophan biosynthesis, chorismate => tryptophan (module M00023, complete in this genome)
Step 1: Chorismate <=> Anthranilate. Chorismate + Ammonia <=> Anthranilate + Pyruvate + H2O (R00985, EC 4.1.3.27). Catalysed by anthranilate synthase component I: Zymop_0749; anthranilate synthase component II: Zymop_0969. Alternatively: Chorismate + L-Glutamine <=> Anthranilate + Pyruvate + L-Glutamate (R00986, EC 4.1.3.27). Catalysed by anthranilate synthase component I: Zymop_0749; anthranilate synthase component II: Zymop_0969.
Step 2: Anthranilate <=> N-(5-Phospho-D-ribosyl)anthranilate. N-(5-Phospho-D-ribosyl)anthranilate + Diphosphate <=> Anthranilate + 5-Phospho-alpha-D-ribose 1-diphosphate (R01073, EC 2.4.2.18). Catalysed by anthranilate phosphoribosyltransferase: Zymop_0970.
Step 3: N-(5-Phospho-D-ribosyl)anthranilate <=> 1-(2-Carboxyphenylamino)-1-deoxy-D-ribulose 5-phosphate (R03509, EC 5.3.1.24). Catalysed by phosphoribosylanthranilate isomerase: Zymop_0633.
Step 4: 1-(2-Carboxyphenylamino)-1-deoxy-D-ribulose 5-phosphate <=> Indoleglycerol phosphate. 1-(2-Carboxyphenylamino)-1-deoxy-D-ribulose 5-phosphate <=> Indoleglycerol phosphate + CO2 + H2O (R03508, EC 4.1.1.48). Catalysed by indole-3-glycerol phosphate synthase: Zymop_0671.
Step 5: Indoleglycerol phosphate <=> L-Tryptophan. L-Serine + Indoleglycerol phosphate <=> L-Tryptophan + D-Glyceraldehyde 3-phosphate + H2O (R02722, EC 4.2.1.20). Catalysed by tryptophan synthase alpha chain: Zymop_0635; tryptophan synthase beta chain: Zymop_0634.

## Glycolysis, core module involving three-carbon compounds (module M00002, complete in this genome)
Step 1: Glycerone phosphate <=> D-Glyceraldehyde 3-phosphate. D-Glyceraldehyde 3-phosphate <=> Glycerone phosphate (R01015, EC 5.3.1.1). Catalysed by triosephosphate isomerase (TIM): Zymop_0751.
Step 2: D-Glyceraldehyde 3-phosphate <=> 3-Phospho-D-glyceroyl phosphate. D-Glyceraldehyde 3-phosphate + Orthophosphate + NAD+ <=> 3-Phospho-D-glyceroyl phosphate + NADH + H+ (R01061, EC 1.2.1.12). Catalysed by glyceraldehyde 3-phosphate dehydrogenase (phosphorylating): Zymop_0991.
Step 3: 3-Phospho-D-glyceroyl phosphate <=> 3-Phospho-D-glycerate. ATP + 3-Phospho-D-glycerate <=> ADP + 3-Phospho-D-glyceroyl phosphate (R01512, EC 2.7.2.3). Catalysed by phosphoglycerate kinase: Zymop_0990.
Step 4: 3-Phospho-D-glycerate <=> 2-Phospho-D-glycerate. 2-Phospho-D-glycerate <=> 3-Phospho-D-glycerate (R01518, EC 5.4.2.11). Catalysed by 2,3-bisphosphoglycerate-dependent phosphoglycerate mutase: Zymop_0071.
Step 5: 2-Phospho-D-glycerate <=> Phosphoenolpyruvate. 2-Phospho-D-glycerate <=> Phosphoenolpyruvate + H2O (R00658, EC 4.2.1.11). Catalysed by enolase 1/2/3: Zymop_1501.
Step 6: Phosphoenolpyruvate <=> Pyruvate. ATP + Pyruvate <=> ADP + Phosphoenolpyruvate (R00200, EC 2.7.1.40). Catalysed by pyruvate kinase: Zymop_1052.

## Threonine biosynthesis, aspartate => homoserine => threonine (module M00018, complete in this genome)
Step 1: L-Aspartate <=> 4-Phospho-L-aspartate. Reaction R00480 (Zymop_1462), as in step 1 of module M00016.
Step 2: 4-Phospho-L-aspartate <=> L-Aspartate 4-semialdehyde. Reaction R02291 (Zymop_1659), as in step 2 of module M00016.
Step 3: L-Aspartate 4-semialdehyde <=> L-Homoserine. L-Homoserine + NAD+ <=> L-Aspartate 4-semialdehyde + NADH + H+ (R01773, EC 1.1.1.3). Catalysed by homoserine dehydrogenase: Zymop_0735. Alternatively: L-Homoserine + NADP+ <=> L-Aspartate 4-semialdehyde + NADPH + H+ (R01775, EC 1.1.1.3). Catalysed by homoserine dehydrogenase: Zymop_0735.
Step 4: L-Homoserine <=> O-Phospho-L-homoserine. ATP + L-Homoserine <=> ADP + O-Phospho-L-homoserine (R01771, EC 2.7.1.39). Catalysed by homoserine kinase type II: Zymop_1511.
Step 5: O-Phospho-L-homoserine <=> L-Threonine. O-Phospho-L-homoserine + H2O <=> L-Threonine + Orthophosphate (R01466, EC 4.2.3.1). Catalysed by threonine synthase: Zymop_1229.

## Ornithine biosynthesis, glutamate => ornithine (module M00028, complete in this genome)
Step 1: L-Glutamate <=> N-Acetyl-L-glutamate. Acetyl-CoA + L-Glutamate <=> CoA + N-Acetyl-L-glutamate (R00259, EC 2.3.1.1). Catalysed by glutamate N-acetyltransferase / amino-acid N-acetyltransferase: Zymop_0345.
Step 2: N-Acetyl-L-glutamate <=> N-Acetyl-L-glutamate 5-phosphate. ATP + N-Acetyl-L-glutamate <=> ADP + N-Acetyl-L-glutamate 5-phosphate (R02649, EC 2.7.2.8). Catalysed by acetylglutamate kinase: Zymop_1602.
Step 3: N-Acetyl-L-glutamate 5-phosphate <=> N-Acetyl-L-glutamate 5-semialdehyde. N-Acetyl-L-glutamate 5-semialdehyde + Orthophosphate + NADP+ <=> N-Acetyl-L-glutamate 5-phosphate + NADPH + H+ (R03443, EC 1.2.1.38). Catalysed by N-acetyl-gamma-glutamyl-phosphate reductase: Zymop_0458.
Step 4: N-Acetyl-L-glutamate 5-semialdehyde <=> N-Acetylornithine. N-Acetylornithine + 2-Oxoglutarate <=> N-Acetyl-L-glutamate 5-semialdehyde + L-Glutamate (R02283, EC 2.6.1.11). Catalysed by acetylornithine/N-succinyldiaminopimelate aminotransferase: Zymop_0799.
Step 5: N-Acetylornithine <=> L-Ornithine. N-Acetylornithine + L-Glutamate <=> L-Ornithine + N-Acetyl-L-glutamate (R02282, EC 2.3.1.35). Catalysed by glutamate N-acetyltransferase / amino-acid N-acetyltransferase: Zymop_0345.

## NAD biosynthesis, aspartate => quinolinate => NAD (module M00115, complete in this genome)
Step 1: L-Aspartate <=> Iminoaspartate. L-Aspartate + Oxygen <=> Iminoaspartate + Hydrogen peroxide (R00481, EC 1.4.3.16). Catalysed by L-aspartate oxidase: Zymop_1056.
Step 2: Iminoaspartate <=> Quinolinate. Quinolinate + 2 H2O + Orthophosphate <=> Iminoaspartate + Glycerone phosphate (R04292, EC 2.5.1.72). Catalysed by quinolinate synthase: Zymop_1248.
Step 3: Quinolinate <=> Nicotinate D-ribonucleotide. Nicotinate D-ribonucleotide + Diphosphate + CO2 <=> Quinolinate + 5-Phospho-alpha-D-ribose 1-diphosphate (R03348, EC 2.4.2.19). Catalysed by nicotinate-nucleotide pyrophosphorylase (carboxylating): Zymop_1249.
Step 4: Nicotinate D-ribonucleotide <=> Deamino-NAD+. ATP + Nicotinate D-ribonucleotide <=> Diphosphate + Deamino-NAD+ (R03005, EC 2.7.7.18). Catalysed by nicotinate-nucleotide adenylyltransferase: Zymop_1453.
Step 5: Deamino-NAD+ <=> NAD+. ATP + Deamino-NAD+ + Ammonia <=> AMP + Diphosphate + NAD+ (R00189, EC 6.3.1.5). Catalysed by NAD+ synthase: Zymop_0368.

## Coenzyme A biosynthesis, pantothenate => CoA (module M00120, complete in this genome)
Step 1: Pantothenate <=> D-4'-Phosphopantothenate. ATP + Pantothenate <=> ADP + D-4'-Phosphopantothenate (R03018, EC 2.7.1.33). Catalysed by type III pantothenate kinase: Zymop_1252.
Step 2: D-4'-Phosphopantothenate <=> (R)-4'-Phosphopantothenoyl-L-cysteine. CTP + D-4'-Phosphopantothenate + L-Cysteine <=> CMP + Diphosphate + (R)-4'-Phosphopantothenoyl-L-cysteine (R04231, EC 6.3.2.5). Catalysed by phosphopantothenoylcysteine decarboxylase / phosphopantothenate---cysteine ligase: Zymop_0111.
Step 3: (R)-4'-Phosphopantothenoyl-L-cysteine <=> Pantetheine 4'-phosphate. (R)-4'-Phosphopantothenoyl-L-cysteine <=> Pantetheine 4'-phosphate + CO2 (R03269, EC 4.1.1.36). Catalysed by phosphopantothenoylcysteine decarboxylase / phosphopantothenate---cysteine ligase: Zymop_0111.
Step 4: Pantetheine 4'-phosphate <=> Dephospho-CoA. ATP + Pantetheine 4'-phosphate <=> Diphosphate + Dephospho-CoA (R03035, EC 2.7.7.3). Catalysed by pantetheine-phosphate adenylyltransferase: Zymop_0411.
Step 5: Dephospho-CoA <=> CoA. ATP + Dephospho-CoA <=> ADP + CoA (R00130, EC 2.7.1.24). Catalysed by dephospho-CoA kinase: Zymop_1158.

## Biotin biosynthesis, pimeloyl-ACP/CoA => biotin (module M00123, complete in this genome)
Step 1: Pimeloyl-[acyl-carrier protein] <=> 8-Amino-7-oxononanoate. Pimeloyl-[acyl-carrier protein] + L-Alanine <=> 8-Amino-7-oxononanoate + Acyl-carrier protein + CO2 (R10124, EC 2.3.1.47). Catalysed by 8-amino-7-oxononanoate synthase: Zymop_1203.
Step 2: New starting compound: Pimeloyl-CoA <=> 8-Amino-7-oxononanoate. Pimeloyl-CoA + L-Alanine <=> 8-Amino-7-oxononanoate + CoA + CO2 (R03210, EC 2.3.1.47). Catalysed by 8-amino-7-oxononanoate synthase: Zymop_1203.
Step 3: 8-Amino-7-oxononanoate <=> 7,8-Diaminononanoate. S-Adenosyl-L-methionine + 8-Amino-7-oxononanoate <=> S-Adenosyl-4-methylthio-2-oxobutanoate + 7,8-Diaminononanoate (R03231, EC 2.6.1.62). Catalysed by adenosylmethionine---8-amino-7-oxononanoate aminotransferase: Zymop_1202.
Step 4: 7,8-Diaminononanoate <=> Dethiobiotin. ATP + 7,8-Diaminononanoate + CO2 <=> ADP + Orthophosphate + Dethiobiotin (R03182, EC 6.3.3.3). Catalysed by dethiobiotin synthetase: Zymop_1205.
Step 5: Dethiobiotin <=> Biotin. Dethiobiotin + Sulfur donor + 2 S-Adenosyl-L-methionine + 2 e- + 2 H+ <=> Biotin + 2 L-Methionine + 2 5'-Deoxyadenosine (R01078, EC 2.8.1.6). Catalysed by biotin synthase: Zymop_1127.

## Entner-Doudoroff pathway, glucose-6P => glyceraldehyde-3P + pyruvate (module M00008, complete in this genome)
Step 1: beta-D-Glucose 6-phosphate <=> D-Glucono-1,5-lactone 6-phosphate. beta-D-Glucose 6-phosphate + NADP+ <=> D-Glucono-1,5-lactone 6-phosphate + NADPH + H+ (R02736, EC 1.1.1.363, 1.1.1.49). Catalysed by glucose-6-phosphate 1-dehydrogenase: Zymop_0832.
Step 2: D-Glucono-1,5-lactone 6-phosphate <=> 6-Phospho-D-gluconate. D-Glucono-1,5-lactone 6-phosphate + H2O <=> 6-Phospho-D-gluconate (R02035, EC 3.1.1.31). Catalysed by 6-phosphogluconolactonase: Zymop_1614.
Step 3: 6-Phospho-D-gluconate <=> 2-Dehydro-3-deoxy-6-phospho-D-gluconate. 6-Phospho-D-gluconate <=> 2-Dehydro-3-deoxy-6-phospho-D-gluconate + H2O (R02036, EC 4.2.1.12). Catalysed by phosphogluconate dehydratase: Zymop_0831.
Step 4: 2-Dehydro-3-deoxy-6-phospho-D-gluconate <=> D-Glyceraldehyde 3-phosphate + Pyruvate (R05605, EC 4.1.2.14). Catalysed by 2-dehydro-3-deoxyphosphogluconate aldolase / (4S)-4-hydroxy-2-oxoglutarate aldolase: Zymop_0282.

## Assimilatory sulfate reduction, sulfate => H2S (module M00176, complete in this genome)
Step 1: Sulfate <=> Adenylyl sulfate. ATP + Sulfate <=> Diphosphate + Adenylyl sulfate (R00529, EC 2.7.7.4). Catalysed by sulfate adenylyltransferase subunit 1: Zymop_1086; sulfate adenylyltransferase subunit 2: Zymop_1085.
Step 2: Adenylyl sulfate <=> 3'-Phosphoadenylyl sulfate. ATP + Adenylyl sulfate <=> ADP + 3'-Phosphoadenylyl sulfate (R00509, EC 2.7.1.25). Catalysed by adenylylsulfate kinase: Zymop_1087.
Step 3: 3'-Phosphoadenylyl sulfate <=> Sulfite. Thioredoxin + 3'-Phosphoadenylyl sulfate <=> Thioredoxin disulfide + Sulfite + Adenosine 3',5'-bisphosphate (R02021, EC 1.8.4.8). Catalysed by phosphoadenosine phosphosulfate reductase: Zymop_1083.
Step 4: Sulfite <=> Hydrogen sulfide. Hydrogen sulfide + 3 NADP+ + 3 H2O <=> Sulfite + 3 NADPH + 3 H+ (R00858, EC 1.8.1.2). Catalysed by sulfite reductase (NADPH) flavoprotein alpha-component: Zymop_1081; sulfite reductase (NADPH) hemoprotein beta-component: Zymop_1082.

## Leucine biosynthesis, 2-oxoisovalerate => 2-oxoisocaproate (module M00432, complete in this genome)
Step 1: 3-Methyl-2-oxobutanoic acid + Acetyl-CoA <=> alpha-Isopropylmalate. alpha-Isopropylmalate + CoA <=> Acetyl-CoA + 3-Methyl-2-oxobutanoic acid + H2O (R01213, EC 2.3.3.13). Catalysed by 2-isopropylmalate synthase: Zymop_0364.
Step 2: alpha-Isopropylmalate => (2R,3S)-3-Isopropylmalate. alpha-Isopropylmalate <=> 2-Isopropylmaleate + H2O (R03968, EC 4.2.1.33). Catalysed by 3-isopropylmalate/(R)-2-methylmalate dehydratase large subunit: Zymop_1121; 3-isopropylmalate/(R)-2-methylmalate dehydratase small subunit: Zymop_1120. Then: (2R,3S)-3-Isopropylmalate <=> 2-Isopropylmaleate + H2O (R04001, EC 4.2.1.33). Catalysed by 3-isopropylmalate/(R)-2-methylmalate dehydratase large subunit: Zymop_1121; 3-isopropylmalate/(R)-2-methylmalate dehydratase small subunit: Zymop_1120.
Step 3: (2R,3S)-3-Isopropylmalate <=> 4-Methyl-2-oxopentanoate. (2R,3S)-3-Isopropylmalate + NAD+ <=> (2S)-2-Isopropyl-3-oxosuccinate + NADH + H+ (R04426, EC 1.1.1.85). Catalysed by 3-isopropylmalate dehydrogenase: Zymop_0553. Then: 4-Methyl-2-oxopentanoate + CO2 <=> (2S)-2-Isopropyl-3-oxosuccinate (R01652). Non-enzymatic.

## Fatty acid biosynthesis, initiation (module M00082, complete in this genome)
Step 1: Acetyl-CoA <=> Malonyl-CoA. ATP + Acetyl-CoA + HCO3- <=> ADP + Orthophosphate + Malonyl-CoA (R00742, EC 6.4.1.2). Catalysed by acetyl-CoA carboxylase, biotin carboxylase subunit: Zymop_0507; acetyl-CoA carboxylase carboxyl transferase subunit alpha: Zymop_0621; acetyl-CoA carboxylase carboxyl transferase subunit beta: Zymop_0636; acetyl-CoA carboxylase biotin carboxyl carrier protein: Zymop_0506.
Step 2: Malonyl-CoA <=> Malonyl-[acyl-carrier protein]. Malonyl-CoA + Acyl-carrier protein <=> CoA + Malonyl-[acyl-carrier protein] (R01626, EC 2.3.1.39). Catalysed by [acyl-carrier-protein] S-malonyltransferase: Zymop_0084.
Step 3: From the substrate of step 1: Acetyl-CoA <=> Acetyl-[acyl-carrier protein]. Reaction R01624. No gene is listed for this step.
Step 4: Acetyl-[acyl-carrier protein] + Malonyl-[acyl-carrier protein] <=> Acetoacetyl-[acp]. Reaction R04355 (Zymop_0048), as in step 1 of module M00083.
Alternative to steps 3-4: Acetyl-CoA + Malonyl-[acyl-carrier protein] <=> Acetoacetyl-[acp]. Acetyl-CoA + Malonyl-[acyl-carrier protein] <=> Acetoacetyl-[acp] + CoA + CO2 (R10707, EC 2.3.1.180). Catalysed by 3-oxoacyl-[acyl-carrier-protein] synthase III: Zymop_1223.

## Lipoic acid biosynthesis, plants and bacteria, octanoyl-ACP => dihydrolipoyl-E2/H (module M00881, complete in this genome)
Step 1: Octanoyl-[acp] <=> [Lipoyl-carrier protein E2]-N6-octanoyl-L-lysine. Octanoyl-[acp] + Lipoyl-carrier protein E2 <=> [Lipoyl-carrier protein E2]-N6-octanoyl-L-lysine + Acyl-carrier protein (R12427, EC 2.3.1.181). Catalysed by lipoyl(octanoyl) transferase: Zymop_0037.
Step 2: [Lipoyl-carrier protein E2]-N6-octanoyl-L-lysine <=> Enzyme N6-(dihydrolipoyl)lysine. [Lipoyl-carrier protein E2]-N6-octanoyl-L-lysine + [Fe-S] cluster scaffold protein carrying a [4Fe-4S]2+ cluster + 2 S-Adenosyl-L-methionine + 2 Reduced [2Fe-2S] ferredoxin + 8 H+ <=> Enzyme N6-(dihydrolipoyl)lysine + [Fe-S] cluster scaffold protein + 2 Hydrogen sulfide + 4 Fe2+ + 2 L-Methionine + 2 5'-Deoxyadenosine + 2 Oxidized [2Fe-2S] ferredoxin (R12423, EC 2.8.1.8). Catalysed by lipoyl synthase: Zymop_0164.
Step 3: From the substrate of step 1: Octanoyl-[acp] <=> [Glycine cleavage system H]-N6-octanoyl-L-lysine. Octanoyl-[acp] + Glycine cleavage system H <=> [Glycine cleavage system H]-N6-octanoyl-L-lysine + Acyl-carrier protein (R12428, EC 2.3.1.181). Catalysed by lipoyl(octanoyl) transferase: Zymop_0037.
Step 4: [Glycine cleavage system H]-N6-octanoyl-L-lysine <=> Dihydrolipoylprotein. [Glycine cleavage system H]-N6-octanoyl-L-lysine + [Fe-S] cluster scaffold protein carrying a [4Fe-4S]2+ cluster + 2 S-Adenosyl-L-methionine + 2 Reduced [2Fe-2S] ferredoxin + 8 H+ <=> Dihydrolipoylprotein + [Fe-S] cluster scaffold protein + 2 Hydrogen sulfide + 4 Fe2+ + 2 L-Methionine + 2 5'-Deoxyadenosine + 2 Oxidized [2Fe-2S] ferredoxin (R12424, EC 2.8.1.8). Catalysed by lipoyl synthase: Zymop_0164.

## Serine biosynthesis, glycerate-3P => serine (module M00020, complete in this genome)
Step 1: 3-Phospho-D-glycerate <=> 3-Phosphonooxypyruvate. 3-Phospho-D-glycerate + NAD+ <=> 3-Phosphonooxypyruvate + NADH + H+ (R01513, EC 1.1.1.95). Catalysed by D-3-phosphoglycerate dehydrogenase / 2-oxoglutarate reductase: Zymop_1432.
Step 2: 3-Phosphonooxypyruvate <=> O-Phospho-L-serine. O-Phospho-L-serine + 2-Oxoglutarate <=> 3-Phosphonooxypyruvate + L-Glutamate (R04173, EC 2.6.1.52). Catalysed by phosphoserine aminotransferase: Zymop_1433.
Step 3: O-Phospho-L-serine <=> L-Serine. O-Phospho-L-serine + H2O <=> L-Serine + Orthophosphate (R00582, EC 3.1.3.3). Catalysed by phosphoserine phosphatase: Zymop_0159.

## Phenylalanine biosynthesis, chorismate => phenylpyruvate => phenylalanine (module M00024, complete in this genome)
Step 1: Chorismate <=> Prephenate (R01715, EC 5.4.99.5). Catalysed by chorismate mutase: Zymop_0654.
Step 2: Prephenate <=> Phenylpyruvate. Prephenate <=> Phenylpyruvate + H2O + CO2 (R01373, EC 4.2.1.51). Catalysed by prephenate dehydratase: Zymop_1438.
Step 3: Phenylpyruvate <=> L-Phenylalanine. L-Phenylalanine + 2-Oxoglutarate <=> Phenylpyruvate + L-Glutamate (R00694, EC 2.6.1.1, 2.6.1.57, 2.6.1.9). Catalysed by aspartate aminotransferase: Zymop_0855; histidinol-phosphate aminotransferase: Zymop_0655, Zymop_0787; aromatic-amino-acid transaminase: Zymop_0331.

## Tyrosine biosynthesis, chorismate => arogenate => tyrosine (module M00040, complete in this genome)
Step 1: Chorismate <=> Prephenate. Reaction R01715 (Zymop_0654), as in step 1 of module M00024.
Step 2: Prephenate <=> L-Arogenate. Oxaloacetate + L-Arogenate <=> L-Aspartate + Prephenate (R01731, EC 2.6.1.57). Catalysed by aromatic-amino-acid transaminase: Zymop_0331.
Step 3: L-Arogenate <=> L-Tyrosine. L-Arogenate + NAD+ <=> L-Tyrosine + CO2 + NADH + H+ (R00732, EC 1.3.1.43). Catalysed by cyclohexadieny/prephenate dehydrogenase: Zymop_0788.

## Proline biosynthesis, glutamate => proline (module M00015, complete in this genome)
Step 1: L-Glutamate <=> L-Glutamyl 5-phosphate. ATP + L-Glutamate <=> ADP + L-Glutamyl 5-phosphate (R00239, EC 2.7.2.11). Catalysed by glutamate 5-kinase: Zymop_0956.
Step 2: L-Glutamyl 5-phosphate <=> L-Glutamate 5-semialdehyde. L-Glutamate 5-semialdehyde + Orthophosphate + NADP+ <=> L-Glutamyl 5-phosphate + NADPH + H+ (R03313, EC 1.2.1.41). Catalysed by glutamate-5-semialdehyde dehydrogenase: Zymop_1454.
Step 3: L-Glutamate 5-semialdehyde <=> (S)-1-Pyrroline-5-carboxylate. L-Glutamate 5-semialdehyde <=> (S)-1-Pyrroline-5-carboxylate + H2O (R03314). Non-enzymatic.
Step 4: (S)-1-Pyrroline-5-carboxylate <=> L-Proline. L-Proline + NADP+ <=> (S)-1-Pyrroline-5-carboxylate + NADPH + H+ (R01251, EC 1.5.1.2). Catalysed by pyrroline-5-carboxylate reductase: Zymop_0036, Zymop_0877.

## Phosphatidylethanolamine (PE) biosynthesis, PA => PS => PE (module M00093, complete in this genome)
Step 1: Phosphatidate <=> CDP-diacylglycerol. CTP + Phosphatidate <=> Diphosphate + CDP-diacylglycerol (R01799, EC 2.7.7.41). Catalysed by phosphatidate cytidylyltransferase: Zymop_0146.
Step 2: CDP-diacylglycerol <=> Phosphatidylserine. CDP-diacylglycerol + L-Serine <=> CMP + Phosphatidylserine (R01800, EC 2.7.8.8). Catalysed by CDP-diacylglycerol---serine O-phosphatidyltransferase: Zymop_0140.
Step 3: Phosphatidylserine <=> Phosphatidylethanolamine. Phosphatidylserine <=> Phosphatidylethanolamine + CO2 (R02055, EC 4.1.1.65). Catalysed by phosphatidylserine decarboxylase: Zymop_0139.

## Arginine biosynthesis, ornithine => arginine (module M00844, complete in this genome)
Step 1: Carbamoyl phosphate + L-Ornithine <=> L-Citrulline. Carbamoyl phosphate + L-Ornithine <=> Orthophosphate + L-Citrulline (R01398, EC 2.1.3.3). Catalysed by ornithine carbamoyltransferase: Zymop_0798.
Step 2: L-Citrulline + L-Aspartate <=> N-(L-Arginino)succinate. ATP + L-Citrulline + L-Aspartate <=> AMP + Diphosphate + N-(L-Arginino)succinate (R01954, EC 6.3.4.5). Catalysed by argininosuccinate synthase: Zymop_0246.
Step 3: N-(L-Arginino)succinate <=> L-Arginine + Fumarate. N-(L-Arginino)succinate <=> Fumarate + L-Arginine (R01086, EC 4.3.2.1). Catalysed by argininosuccinate lyase: Zymop_1362.

## GDP-D-Rha biosynthesis, GDP-Man => GDP-D-Rha (module M01018, complete in this genome)
Step 1: GDP-mannose <=> GDP-4-dehydro-6-deoxy-D-mannose. GDP-mannose <=> GDP-4-dehydro-6-deoxy-D-mannose + H2O (R00888, EC 4.2.1.47). Catalysed by GDPmannose 4,6-dehydratase: Zymop_1691.
Step 2: GDP-4-dehydro-6-deoxy-D-mannose <=> GDP-6-deoxy-D-mannose. GDP-6-deoxy-D-mannose + NAD+ <=> GDP-4-dehydro-6-deoxy-D-mannose + NADH + H+ (R03397, EC 1.1.1.281). Catalysed by GDP-4-dehydro-6-deoxy-D-mannose reductase: Zymop_1692. Alternatively: GDP-6-deoxy-D-mannose + NADP+ <=> GDP-4-dehydro-6-deoxy-D-mannose + NADPH + H+ (R03399, EC 1.1.1.281). Catalysed by GDP-4-dehydro-6-deoxy-D-mannose reductase: Zymop_1692.

## Cysteine biosynthesis, serine => cysteine (module M00021, complete in this genome)
Step 1: L-Serine <=> O-Acetyl-L-serine. L-Serine + Acetyl-CoA <=> O-Acetyl-L-serine + CoA (R00586, EC 2.3.1.30). Catalysed by serine O-acetyltransferase: Zymop_1387.
Step 2: O-Acetyl-L-serine + Hydrogen sulfide <=> L-Cysteine. O-Acetyl-L-serine + Hydrogen sulfide <=> L-Cysteine + Acetate (R00897, EC 2.5.1.47). Catalysed by cysteine synthase: Zymop_0443, Zymop_0496.

## Glutathione biosynthesis, glutamate => glutathione (module M00118, complete in this genome)
Step 1: L-Glutamate <=> gamma-L-Glutamyl-L-cysteine. ATP + L-Glutamate + L-Cysteine <=> ADP + Orthophosphate + gamma-L-Glutamyl-L-cysteine (R00894, EC 6.3.2.2). Catalysed by glutamate---cysteine ligase: Zymop_1552.
Step 2: gamma-L-Glutamyl-L-cysteine <=> Glutathione. ATP + gamma-L-Glutamyl-L-cysteine + Glycine <=> ADP + Orthophosphate + Glutathione (R00497, EC 6.3.2.3). Catalysed by glutathione synthase: Zymop_1207.

## UDP-GlcA/GalA biosynthesis, UDP-Glc => UDP-GlcA => UDP-GalA (module M00999, complete in this genome)
Step 1: UDP-glucose <=> UDP-glucuronate. UDP-glucose + H2O + 2 NAD+ <=> UDP-glucuronate + 2 NADH + 2 H+ (R00286, EC 1.1.1.22). Catalysed by UDPglucose 6-dehydrogenase: Zymop_0445.
Step 2: UDP-glucuronate <=> UDP-D-galacturonate (R01385, EC 5.1.3.6). Catalysed by UDP-glucuronate 4-epimerase: Zymop_0327.

## Tetrahydrofolate biosynthesis, GTP => THF (module M00126, partly present)
Step 1: GTP <=> Formamidopyrimidine nucleoside triphosphate. Reaction R00428 (Zymop_0079), as in step 1 of module M00988.
Step 2: Formamidopyrimidine nucleoside triphosphate <=> 2,5-Diaminopyrimidine nucleoside triphosphate. Reaction R05046 (Zymop_0079), as in step 2 of module M00988.
Step 3: 2,5-Diaminopyrimidine nucleoside triphosphate <=> 2,5-Diamino-6-(5'-triphosphoryl-3',4'-trihydroxy-2'-oxopentyl)-amino-4-oxopyrimidine. Reaction R05048 (Zymop_0079), as in step 3 of module M00988.
Step 4: 2,5-Diamino-6-(5'-triphosphoryl-3',4'-trihydroxy-2'-oxopentyl)-amino-4-oxopyrimidine <=> 7,8-Dihydroneopterin 3'-triphosphate. Reaction R04639 (Zymop_0079), as in step 4 of module M00988.
Step 5: 7,8-Dihydroneopterin 3'-triphosphate <=> Dihydroneopterin phosphate. Reaction R04638. No gene is listed for this step.
Step 6: Dihydroneopterin phosphate <=> 7,8-Dihydroneopterin. Reaction R04621. No gene is listed for this step.
Step 7: 7,8-Dihydroneopterin <=> 6-(Hydroxymethyl)-7,8-dihydropterin. 7,8-Dihydroneopterin <=> Glycolaldehyde + 6-(Hydroxymethyl)-7,8-dihydropterin (R03504, EC 4.1.2.25). Catalysed by 7,8-dihydroneopterin aldolase/epimerase/oxygenase: Zymop_0228.
Step 8: 6-(Hydroxymethyl)-7,8-dihydropterin <=> 6-Hydroxymethyl-7,8-dihydropterin diphosphate. ATP + 6-(Hydroxymethyl)-7,8-dihydropterin <=> AMP + 6-Hydroxymethyl-7,8-dihydropterin diphosphate (R03503, EC 2.7.6.3). Catalysed by 2-amino-4-hydroxy-6-hydroxymethyldihydropteridine diphosphokinase: Zymop_1468.
Step 9: From the product of step 7: 6-(Hydroxymethyl)-7,8-dihydropterin <=> Dihydropteroate. 6-(Hydroxymethyl)-7,8-dihydropterin + 4-Aminobenzoate <=> Dihydropteroate + H2O (R03066, EC 2.5.1.15). Catalysed by dihydropteroate synthase: Zymop_0272.
Step 10: From the product of step 8: 6-Hydroxymethyl-7,8-dihydropterin diphosphate <=> Dihydropteroate. 6-Hydroxymethyl-7,8-dihydropterin diphosphate + 4-Aminobenzoate <=> Diphosphate + Dihydropteroate (R03067, EC 2.5.1.15). Catalysed by dihydropteroate synthase: Zymop_0272.
Step 11: Dihydropteroate <=> Dihydrofolate. ATP + Dihydropteroate + L-Glutamate <=> ADP + Orthophosphate + Dihydrofolate (R02237, EC 6.3.2.12, 6.3.2.17). Catalysed by dihydrofolate synthase / folylpolyglutamate synthase: Zymop_0637.
Step 12: Dihydrofolate <=> Tetrahydrofolate. Tetrahydrofolate + NAD+ <=> Dihydrofolate + NADH + H+ (R00936, EC 1.5.1.3). Catalysed by dihydrofolate reductase: Zymop_0869. Alternatively: Tetrahydrofolate + NADP+ <=> Dihydrofolate + NADPH + H+ (R00939, EC 1.5.1.3). Catalysed by dihydrofolate reductase: Zymop_0869.

## Reductive pentose phosphate cycle (Calvin cycle) (module M00165, partly present)
Step 1: CO2 + D-Ribulose 1,5-bisphosphate <=> 3-Phospho-D-glycerate. Reaction R00024. No gene is listed for this step.
Step 2: 3-Phospho-D-glycerate <=> 3-Phospho-D-glyceroyl phosphate. Reaction R01512 (Zymop_0990), as in step 3 of module M00002.
Step 3: 3-Phospho-D-glyceroyl phosphate <=> D-Glyceraldehyde 3-phosphate. Reaction R01061 (Zymop_0991), as in step 2 of module M00002.
Step 4: D-Glyceraldehyde 3-phosphate <=> Glycerone phosphate. Reaction R01015 (Zymop_0751), as in step 1 of module M00002.
Step 5: D-Glyceraldehyde 3-phosphate + Glycerone phosphate <=> D-Fructose 1,6-bisphosphate. D-Fructose 1,6-bisphosphate <=> Glycerone phosphate + D-Glyceraldehyde 3-phosphate (R01068, EC 4.1.2.13). Catalysed by fructose-bisphosphate aldolase, class I: Zymop_0989.
Step 6: D-Fructose 1,6-bisphosphate <=> D-Fructose 6-phosphate. D-Fructose 1,6-bisphosphate + H2O <=> D-Fructose 6-phosphate + Orthophosphate (R00762, EC 3.1.3.11). Catalysed by fructose-1,6-bisphosphatase II / sedoheptulose-1,7-bisphosphatase: Zymop_0736.
Step 7: D-Fructose 6-phosphate + D-Glyceraldehyde 3-phosphate <=> D-Erythrose 4-phosphate + D-Xylulose 5-phosphate (R01067, EC 2.2.1.1). Catalysed by transketolase: Zymop_0992.
Step 8: D-Erythrose 4-phosphate + Glycerone phosphate <=> Sedoheptulose 1,7-bisphosphate. Sedoheptulose 1,7-bisphosphate <=> Glycerone phosphate + D-Erythrose 4-phosphate (R01829, EC 4.1.2.13). Catalysed by fructose-bisphosphate aldolase, class I: Zymop_0989.
Step 9: From the product of step 7: D-Erythrose 4-phosphate + D-Fructose 6-phosphate <=> Sedoheptulose 7-phosphate + D-Glyceraldehyde 3-phosphate. Reaction R08575. No gene is listed for this step.
Step 10: From the product of step 8: Sedoheptulose 1,7-bisphosphate <=> Sedoheptulose 7-phosphate. Sedoheptulose 1,7-bisphosphate + H2O <=> Sedoheptulose 7-phosphate + Orthophosphate (R01845, EC 3.1.3.11, 3.1.3.37). Catalysed by fructose-1,6-bisphosphatase II / sedoheptulose-1,7-bisphosphatase: Zymop_0736.
Step 11: Sedoheptulose 7-phosphate + D-Glyceraldehyde 3-phosphate <=> D-Ribose 5-phosphate + D-Xylulose 5-phosphate (R01641, EC 2.2.1.1). Catalysed by transketolase: Zymop_0992.
Step 12: D-Ribose 5-phosphate <=> D-Ribulose 5-phosphate (R01056, EC 5.3.1.6). Catalysed by ribose 5-phosphate isomerase B: Zymop_0103.
Step 13: From the product of step 11: D-Xylulose 5-phosphate <=> D-Ribulose 5-phosphate. D-Ribulose 5-phosphate <=> D-Xylulose 5-phosphate (R01529, EC 5.1.3.1). Catalysed by ribulose-phosphate 3-epimerase: Zymop_1144.
Step 14: D-Ribulose 5-phosphate <=> D-Ribulose 1,5-bisphosphate. Reaction R01523. No gene is listed for this step.

## Citrate cycle (TCA cycle, Krebs cycle) (module M00009, partly present)
Step 1: Acetyl-CoA + Oxaloacetate <=> Citrate. Reaction R00351 (Zymop_1183), as in step 1 of module M00010.
Step 2: Citrate <=> Isocitrate. Reaction R01325 (Zymop_0673), as in step 2 of module M00010. Then: Reaction R01900 (Zymop_0673), as in step 2 of module M00010. Alternatively: Reaction R01324 (Zymop_0673), as in step 2 of module M00010.
Step 3: Isocitrate <=> 2-Oxoglutarate. Reaction R01899 (Zymop_0672), as in step 3 of module M00010. Then: Reaction R00268 (Zymop_0672), as in step 3 of module M00010. Alternatively: Reaction R00267 (Zymop_0672), as in step 3 of module M00010.
Step 4: 2-Oxoglutarate + Enzyme N6-(lipoyl)lysine => [Dihydrolipoyllysine-residue succinyltransferase] S-succinyldihydrolipoyllysine. Reaction R00621 then R03316 or R01700. No gene is listed for this step.
Step 5: [Dihydrolipoyllysine-residue succinyltransferase] S-succinyldihydrolipoyllysine => Succinyl-CoA + Enzyme N6-(dihydrolipoyl)lysine. Reaction R02570. No gene is listed for this step.
Step 6: Enzyme N6-(dihydrolipoyl)lysine <=> Enzyme N6-(lipoyl)lysine. Enzyme N6-(dihydrolipoyl)lysine + NAD+ <=> Enzyme N6-(lipoyl)lysine + NADH + H+ (R07618, EC 1.8.1.4). Catalysed by dihydrolipoyl dehydrogenase: Zymop_0706.
Step 7: Succinyl-CoA <=> Succinate. ATP + Succinate + CoA <=> ADP + Orthophosphate + Succinyl-CoA (R00405, EC 6.2.1.5). Catalysed by succinyl-CoA synthetase alpha subunit: Zymop_0650; succinyl-CoA synthetase beta subunit: Zymop_1611.
Step 8: Succinate <=> Fumarate. Reaction R02164. No gene is listed for this step.
Step 9: Fumarate <=> (S)-Malate. (S)-Malate <=> Fumarate + H2O (R01082, EC 4.2.1.2). Catalysed by fumarate hydratase, class I: Zymop_0032.
Step 10: (S)-Malate <=> Oxaloacetate. Reaction R00342 or R00361. No gene is listed for this step.

## Pentose phosphate pathway (Pentose phosphate cycle) (module M00004, partly present)
Step 1: beta-D-Glucose 6-phosphate <=> D-Glucono-1,5-lactone 6-phosphate. Reaction R02736 (Zymop_0832), as in step 1 of module M00008. Alternatively: beta-D-Glucose 6-phosphate + NAD+ <=> D-Glucono-1,5-lactone 6-phosphate + NADH + H+ (R10907, EC 1.1.1.363). Catalysed by glucose-6-phosphate 1-dehydrogenase: Zymop_0832.
Step 2: D-Glucono-1,5-lactone 6-phosphate <=> 6-Phospho-D-gluconate. Reaction R02035 (Zymop_1614), as in step 2 of module M00008.
Step 3: 6-Phospho-D-gluconate <=> D-Ribulose 5-phosphate. Reaction R01528 or R10221. No gene is listed for this step.
Step 4: D-Ribulose 5-phosphate <=> D-Xylulose 5-phosphate. Reaction R01529 (Zymop_1144), as in step 13 of module M00165.
Step 5: From the product of step 3: D-Ribulose 5-phosphate <=> D-Ribose 5-phosphate. Reaction R01056 (Zymop_0103), as in step 12 of module M00165.
Step 6: D-Ribose 5-phosphate + D-Xylulose 5-phosphate <=> Sedoheptulose 7-phosphate + D-Glyceraldehyde 3-phosphate. Reaction R01641 (Zymop_0992), as in step 11 of module M00165.
Step 7: Sedoheptulose 7-phosphate + D-Glyceraldehyde 3-phosphate <=> D-Erythrose 4-phosphate + D-Fructose 6-phosphate. Reaction R08575. No gene is listed for this step.
Step 8: D-Erythrose 4-phosphate + D-Xylulose 5-phosphate <=> D-Fructose 6-phosphate + D-Glyceraldehyde 3-phosphate. Reaction R01067 (Zymop_0992), as in step 7 of module M00165.
Step 9: D-Fructose 6-phosphate <=> alpha-D-Glucose 6-phosphate. alpha-D-Glucose 6-phosphate <=> D-Fructose 6-phosphate (R13199, EC 5.3.1.9). Catalysed by glucose-6-phosphate isomerase: Zymop_0095.
Step 10: alpha-D-Glucose 6-phosphate <=> beta-D-Glucose 6-phosphate (R02739, EC 5.3.1.9). Catalysed by glucose-6-phosphate isomerase: Zymop_0095.

## Methionine biosynthesis, aspartate => homoserine => methionine (module M00017, partly present)
Step 1: L-Aspartate <=> 4-Phospho-L-aspartate. Reaction R00480 (Zymop_1462), as in step 1 of module M00016.
Step 2: 4-Phospho-L-aspartate <=> L-Aspartate 4-semialdehyde. Reaction R02291 (Zymop_1659), as in step 2 of module M00016.
Step 3: L-Aspartate 4-semialdehyde <=> L-Homoserine. Reaction R01773 (Zymop_0735), as in step 3 of module M00018. Alternatively: Reaction R01775 (Zymop_0735), as in step 3 of module M00018.
Step 4: L-Homoserine <=> O-Succinyl-L-homoserine. Succinyl-CoA + L-Homoserine <=> CoA + O-Succinyl-L-homoserine (R01777, EC 2.3.1.46). Catalysed by homoserine O-acetyltransferase/O-succinyltransferase: Zymop_0944.
Step 5: O-Succinyl-L-homoserine <=> L-Cystathionine. Reaction R03260. No gene is listed for this step.
Step 6: From the product of step 3: L-Homoserine <=> O-Phospho-L-homoserine. Reaction R01771 (Zymop_1511), as in step 4 of module M00018.
Step 7: O-Phospho-L-homoserine <=> L-Cystathionine. Reaction R13363. No gene is listed for this step.
